One subsystem of 1285.5 (emmamglass/ProbioticsAndWomensHealth), a genome-scale metabolic model of Staphylococcus intermedius: 6 reactions and 8 genes.
The model file names no subsystems; reactions are grouped by the subsystem or pathway that their identifiers have in BiGG, VMH, KEGG or MetaCyc, so a group may be only a fragment of its pathway.
Gene identifiers with a prefix, such as vei:Veis_0353, appear to be sequence matches in KEGG and can belong to other species.

reaction | equation | compartment | EC | gene rule | PMID
Acylamide aminohydrolase | Benzamide + H2O → Benzoate + NH3 | cytosol | 3.5.1.4 | vei:Veis_0353 or lagg:B0E33_10030 | -
4-Nitrophenylphosphatase | 4-Nitrophenyl phosphate + H2O ⇌ PNP + Phosphate | cytosol | 3.1.3.1, 3.1.3.2, 3.1.3.41 | sdp:NCTC12225_02135 | -
Benzoyl phosphate phosphohydrolase | Benzoyl phosphate + H2O → Phosphate + H+ + Benzoate | cytosol | 3.6.1.7 | ssd:SPSINT_1114 | -
rxn07541 | o-Nitrobenzoate + 2 NADPH + 2 H+ ⇌ o-Hydroxylaminobenzoate + H2O + 2 NADP | cytosol | 1.7.1.- | ag:BAF56676 | -
vanillin:NAD oxidoreductase | Vanillin + H2O + NAD ⇌ Vanillate + NADH + 2 H+ | cytosol | 1.2.1.67 | phr:C6569_00880 or pstg:E8M01_18255 | -
vanillate:oxygen oxidoreductase (demethylating) | NADH + O2 + H+ + Vanillate → Protocatechuate + H2O + NAD + Formaldehyde | cytosol | 1.14.13.82 | mmt:Metme_3553 | -

Genes: vei:Veis_0353, lagg:B0E33_10030, sdp:NCTC12225_02135, ssd:SPSINT_1114, ag:BAF56676, phr:C6569_00880, pstg:E8M01_18255, mmt:Metme_3553

Subsystem: Aminobenzoate degradation